Butanoate metabolism in Thermoanaerobacterium xylanolyticum LX-11
Subsystem of KBase model GCF_000189775.2, a genome-scale metabolic model of Thermoanaerobacterium xylanolyticum LX-11. It holds 3 reactions and 3 genes.
The model file names no subsystems; reactions are grouped by the subsystem or pathway that their identifiers have in BiGG, VMH, KEGG or MetaCyc, so a group may be only a fragment of its pathway.

reaction | equation | compartment | EC | gene rule | PMID
rxn02527_c0: rxn02527 | NADH + H+ + Butanal <=> NAD + n-Butanol | cytosol | 1.1.1.- | THEXY_RS10910 | -
rxn00988_c0: Acetoacetate:CoA ligase (AMP-forming) | ATP + CoA + Acetoacetate => PPi + AMP + H+ + Acetoacetyl-CoA | cytosol | 6.2.1.16 | THEXY_RS02815 | -
rxn01236_c0: ATP:butanoate 1-phosphotransferase | ATP + Butyrate <=> ADP + Butanoylphosphate | cytosol | 2.7.2.7 | THEXY_RS08330 | -

Genes: THEXY_RS10910, THEXY_RS02815, THEXY_RS08330